1950565.0 (lanl/friendlyNets): Glutathione metabolism
Organism: Bacteroidales bacterium UBA4318
3 reactions and 5 genes.
The model file names no subsystems; reactions are grouped by the subsystem or pathway that their identifiers have in BiGG, VMH, KEGG or MetaCyc, so a group may be only a fragment of its pathway.

1. Glutathione:hydrogen-peroxide oxidoreductase (rxn00205_c0), EC 1.11.1.9
   2 GSH + H2O2 => Oxidized glutathione + 2 H2O  (cytosol)
   Genes: MDA3823054.1

2. glutathione gamma-glutamylaminopeptidase (rxn00350_c0), EC 2.3.2.2, 3.4.19.13
   H2O + GSH <=> L-Glutamate + Cys-Gly  (cytosol)
   Genes: MDA3821278.1

3. L-cysteinylglycine dipeptidase (rxn00650_c0), EC 3.4.11.1, 3.4.11.2, 3.4.11.23
   H2O + Cys-Gly <=> Glycine + L-Cysteine  (cytosol)
   Genes: MDA3822198.1 or MDA3822198.1 or MDA3822746.1 or MDA3822632.1